Exchange and demand reactions in Acinetobacter baumannii ATCC 17978
Subsystem of Acinetobacter baumannii ATCC 17978 SEED model (ModelSEED/ProjectNotebooks), a genome-scale metabolic model of Acinetobacter baumannii ATCC 17978. It holds 104 reactions.

Boundary reactions, extracellular, both ways: L-Methionine S-oxide; Malonate; Thiamin; Na+; met-L-ala-L; H2S2O3; L-Isoleucine; L-Tyrosine; HYXN; L-Phenylalanine; Choline; Vitamin B12r; Ca2+; H2O; ala-L-glu-L; D-Glucose; gly-asp-L; Gly-Cys; Fumarate; Myristic acid; gly-pro-L; L-Lactate; D-Serine; L-Methionine; Sulfate; MOPS; Succinate; D-Alanine; D-Fructose; L-Glutamate; Acetoacetate; Gly-Phe; Uracil; ethanesulfonate; Vitamin B12; L-Aspartate; Ornithine; L-Valine; Gly-Tyr; Phosphate; Nitrite; NH3; L-Tryptophan; XAN; L-Lysine; D-Methionine; Cytosine; Fe2+; Mn2+; Gly-Met; Mg; ala-L-Thr-L; L-Histidine; L-Serine; ocdca; Citrate; H+; Taurine; Zn2+; (R)-3-Hydroxybutanoate; Gly-Leu; Co2+; D-Glucarate; Gly-Gln; L-Leucine; L-Proline; Ala-Leu; butanesulfonate; D-Galactonate; O2; Glycine; Palmitate; Cu2+; methanesulfonate; Cd2+; L-Arginine; Butyrate; Hg2+; Cbl; CO2; Isethionate; Sulfoacetate; L-alanylglycine; K+; L-methionine R-oxide; Ala-His; Spermidine; BET; D-Mucic acid; Cl-; ala-L-asp-L; GLCN; gly-glu-L; L-Malate; gly-asn-L; fe3; (S)(+)-Allantoin_C4H6N4O3; Nitrate; Pb; Cys-Gly; Ala-Gln; L-Cysteate; hexanesulfonate.

Boundary reactions, cytosol, both ways: Biomass.